One subsystem of AGORA2 Salmonella enterica subsp enterica serovar Agona str 08 A 05, a genome-scale metabolic model of Salmonella enterica subsp enterica serovar Agona str 08 A 05, version 2.01: 9 reactions and 11 genes.

1. Ferrochelatase, Cytosol
   Fe2+ + Protoporphyrin => 2 H+ + Protoheme  (cytosol)
   Genes: SA08_RS09215

2. Heme O synthase, EC 2.5.1.-
   Farnesyl diphosphate + H2O + Protoheme => Heme O + Diphosphate  (cytosol)
   Genes: SA08_RS08975

3. glutamate-1-semialdehyde aminotransferase, EC 5.4.3.8
   L-Glutamate 1-semialdehyde <=> 5-Amino-4-oxopentanoate  (cytosol)
   Genes: SA08_RS25375

4. Porphobilinogen Synthase, EC 4.2.1.24
   2 5-Amino-4-oxopentanoate => 2 H2O + H+ + Porphobilinogen  (cytosol)
   Genes: SA08_RS08655

5. Hydroxymethylbilane Synthase, EC 2.5.1.61, 4.3.1.8
   H2O + 4 Porphobilinogen => Hydroxymethylbilane + 4 Ammonium  (cytosol)
   Genes: SA08_RS24690

6. Uroporphyrinogen-Iii Synthase, EC 4.2.1.75
   Hydroxymethylbilane => H2O + Uroporphyrinogen III  (cytosol)
   Genes: (WP_000025495.1 or SA08_RS24695) or (SA08_RS08645 or WP_000107078.1)

7. Uroporphyrinogen Decarboxylase (Uroporphyrinogen Iii), EC 4.1.1.37
   4 H+ + Uroporphyrinogen III => 4 CO2 + Coproporphyrinogen III  (cytosol)
   Genes: SA08_RS28560

8. Coproporphyrinogen Oxidase (O2 Required), EC 1.3.3.3
   Coproporphyrinogen III + 2 H+ + O2 => 2 CO2 + 2 H2O + Protoporphyrinogen IX  (cytosol)
   Genes: SA08_RS16250

9. uroporphyrinogen decarboxylase (uroporphyrinogen I), EC 4.1.1.37
   UroporphyrinogenI + 4 H+ => 4 CO2 + Coproporphyrinogen I  (cytosol)
   Genes: SA08_RS28560

Genes: SA08_RS16250, SA08_RS09215, SA08_RS25375, SA08_RS08975, SA08_RS24690, SA08_RS08655, WP_000025495.1, SA08_RS24695, SA08_RS08645, WP_000107078.1, SA08_RS28560

Subsystem: Heme synthesis